Model Exported from COBRA Toolbox (Bhagyasri20/Bhagya-sri_projects): Histidine metabolism
Organism: Homo sapiens
10 reactions and 19 genes.

- H+ + L-Histidine => CO2 + Histamine in the cytoplasm. Histidine Decarboxylase (EC 4.1.1.28), encoded by DDC or HDC. PMID 14466899.
- H2O + Oxygen + Histamine => Hydrogen Peroxide + Ammonium + Imidazole-4-Acetaldehyde in the cytoplasm. Histaminase (EC 1.4.3.6), encoded by AOC2 or AOC2 or AOC2. PMID 10344773, 15035803, 8920635, 9653080.
- H2O + NAD+ + Imidazole-4-Acetaldehyde => 2 H+ + NADH + Imidazol-4-Ylacetate in the cytoplasm. Imidazole Acetaldeyde Dehydrogenase (EC 1.2.1.3), encoded by ALDH1A1 or ALDH1A2 or ALDH3A2 or ALDH1A2 or ALDH9A1 or ALDH7A1 or ALDH1A2. PMID 2071588. SAB 2 H's on RHS are there to balance--not certain. enzymatic assay shows substrate used by aldehyde dehydrogenase in human liver
- S-Adenosyl-L-Methionine + Histamine => H+ + S-Adenosyl-L-Homocysteine + N(Tele)-Methylhistaminium in the cytoplasm. S-Adenosyl-L-Methionine:Histamine N-Tele-Methyltransferase (EC 2.1.1.8), encoded by HNMT. PMID 7943261.
- H2O + Oxygen + N(Tele)-Methylhistaminium => Hydrogen Peroxide + Ammonium + 1-Methylimidazole-4-Acetaldehyde in the cytoplasm. N-Methylhistamine:Oxygen Oxidoreductase (Deaminating) (EC 1.4.3.4), encoded by AOC2 or AOC2 or AOC3 or AOC2. PMID 12072962, 15035803, 8920635, 9653080.
- H2O + NAD+ + 1-Methylimidazole-4-Acetaldehyde => 2 H+ + NADH + 3-Methylimidazoleacetic Acid in the cytoplasm. 3-Methylimidazole Acetaldehyde:NAD+ Oxidoreductase (EC 1.2.1.5), encoded by ALDH3A1 or ALDH3B1 or MAOB or ALDH3B2 or ALDH1A3. PMID 10344773. SAB added 2 h to balance--not certain
- L-Histidine => Ammonium + Urocanate in the cytoplasm. Histidase (EC 4.3.1.3), encoded by HAL. PMID 8530107.
- H2O + Urocanate => 4-Imidazolone-5-Propanoate in the cytoplasm. Urocanase (EC 4.2.1.49), encoded by UROC1.
- H2O + 4-Imidazolone-5-Propanoate => H+ + N-Formimidoyl-L-Glutamate in the cytoplasm. Imidazolonepropionase (EC 3.5.2, 3.5.2.7), encoded by AMDHD1.
- H+ + 5,6,7,8-Tetrahydrofolate + N-Formimidoyl-L-Glutamate => L-Glutamate + 5-Formiminotetrahydrofolate in the cytoplasm. Glutamate Formimidoyltransferase (EC 2.1.2.5), encoded by FTCD or FTCD. PMID 12815595.

Genes: FTCD, DDC, HDC, AOC2, ALDH3A1, ALDH3B1, MAOB, ALDH3B2, ALDH1A3, AOC3, HNMT, HAL, ALDH1A1, ALDH1A2, ALDH3A2, ALDH9A1, ALDH7A1, AMDHD1, UROC1